One subsystem of AGORA2 Cutibacterium acnes HL045PA1, a genome-scale metabolic model of Cutibacterium acnes HL045PA1, version 2.01: 72 reactions and 47 genes.

- 2,3-cyclic UMP(1-) + H2O -> 3-UMP(2-) + H+ in the cytosol. 2,3-Cyclic UMP 3-nucleotidohydrolase (EC 3.1.4.16), encoded by HMPREF9566_RS00950. MetaNetX MNXR34.
- 2,3-Cyclic CMP + H2O -> 3-cmp + H+ in the cytosol. 2,3-Cyclic CMP 3-nucleotidohydrolase (EC 3.1.4.16), encoded by HMPREF9566_RS00950. MetaNetX MNXR35.
- 2,3-Cyclic AMP + H2O -> 3-AMP(2-) + H+ in the cytosol. 2,3-Cyclic AMP 3-nucleotidohydrolase (EC 3.1.4.16), encoded by HMPREF9566_RS00950. MetaNetX MNXR36.
- 2,3-Cyclic GMP + H2O -> 3-GMP + H+ in the cytosol. 2,3-Cyclic GMP 3-nucleotidohydrolase (EC 3.1.4.16), encoded by HMPREF9566_RS00950. MetaNetX MNXR37.
- AMP + ATP <-> 2 ADP in the cytosol. Adenylate Kinase (EC 2.7.4.3), encoded by 765068.3.2306_17.peg. Rhea 12976; KEGG R00127; MetaNetX MNXR95450.
- AMP + GTP <-> ADP + GDP in the cytosol. Adentylate Kinase (GTP) (EC 2.7.4.10, 2.7.4.4), encoded by 765068.3.2306_17.peg. MetaNetX MNXR95452.
- ATP -> 3,5-cyclic AMP(1-) + Diphosphate in the cytosol. Adenylate Cyclase (EC 4.6.1.1), encoded by HMPREF9566_RS08510 or HMPREF9566_RS08510. Rhea 15392; KEGG R00089; MetaNetX MNXR95444.
- ADPribose + H2O -> AMP + 2 H+ + alpha-D-Ribose 5-phosphate in the cytosol. ADPribose Diphosphatase (EC 3.6.1.13), encoded by HMPREF9566_RS01075 or WP_002516495.1. MetaNetX MNXR95480.
- L-aspartate + GTP + IMP -> N6-(1,2-Dicarboxyethyl)-AMP + GDP + 2 H+ + phosphate in the cytosol. Adenylosuccinate Synthase (EC 6.3.4.4), encoded by 765068.3.214.peg. Rhea 15756; KEGG R01135; MetaNetX MNXR95495.
- H2O + adenosine 3,5-bismonophosphate(4-) -> AMP + phosphate in the cytosol. 3, 5-Bisphosphate Nucleotidase (EC 3.1.3.7, 3.1.3.97), no gene assigned. Rhea 10043; KEGG R00188; MetaNetX MNXR96321.
- ATP + Cytidine -> ADP + CMP + H+ in the cytosol. ATPcytidine 5-Phosphotransferase (EC 2.7.1.213, 2.7.1.48), encoded by WP_002515978.1. Rhea 24677; KEGG R00513; MetaNetX MNXR97041.
- Cytidine + GTP -> CMP + GDP + H+ in the cytosol. cytidine kinase (GTP) (EC 2.7.1.213, 2.7.1.48), encoded by WP_002515978.1. Rhea 28165; KEGG R00517; MetaNetX MNXR97042.
- ATP + CMP <-> ADP + CDP in the cytosol. Cytidylate Kinase (CMP) (EC 2.7.4.14, 2.7.4.25), encoded by HMPREF9566_RS01835 or WP_002516760.1. Rhea 11603; KEGG R00512; MetaNetX MNXR97047.
- AMP + CTP <-> ADP + CDP in the cytosol. adenylate kinase (CTP), encoded by 765068.3.2306_17.peg.
- ATP + CDP <-> ADP + CTP in the cytosol. Nucleoside-Diphosphate Kinase (ATP:CDP) (EC 2.7.4.6), encoded by HMPREF9566_RS03650 or WP_002515614.1. Rhea 25240; KEGG R00570; MetaNetX MNXR101936.
- CTP + Reduced thioredoxin -> dCTP + H2O + Oxidized thioredoxin in the cytosol. ribonucleoside-triphosphate reductase (CTP) (EC 1.17.4.2), encoded by HMPREF9566_RS11080. KEGG R02022; MetaNetX MNXR104076.
- AMP + dCTP <-> ADP + dCDP in the cytosol. adenylate kinase (dCTP), encoded by 765068.3.2306_17.peg.
- ATP + dCMP <-> ADP + dCDP in the cytosol. Cytidylate Kinase (dCMP) (EC 2.7.4.13, 2.7.4.14, 2.7.4.25), encoded by WP_002516760.1 or HMPREF9566_RS01835. Rhea 25097; KEGG R01665; MetaNetX MNXR97053.
- ATP + dCDP <-> ADP + dCTP in the cytosol. Nucleoside-Diphosphate Kinase (ATP:dCDP) (EC 2.7.4.6), encoded by HMPREF9566_RS03650 or WP_002515614.1. Rhea 27681; KEGG R02326; MetaNetX MNXR101939.
- CDP + Reduced thioredoxin -> dCDP + H2O + Oxidized thioredoxin in the cytosol. Ribonucleoside-Diphosphate Reductase (CDP) (EC 1.17.4.1), encoded by HMPREF9566_RS10995 or HMPREF9566_RS10990. KEGG R02024; MetaNetX MNXR104064.
- ATP + dGMP <-> ADP + dGDP in the cytosol. Deoxyguanylate Kinase (dGMP:ATP) (EC 2.7.4.12, 2.7.4.13, 2.7.4.8), encoded by (WP_002516820.1 or HMPREF9566_RS01930) or (WP_002516820.1 or HMPREF9566_RS01930). Rhea 12700; KEGG R02090; MetaNetX MNXR97320.
- AMP + dGTP <-> ADP + dGDP in the cytosol. adenylate kinase (dGTP), encoded by 765068.3.2306_17.peg.
- ATP + dGDP <-> ADP + dGTP in the cytosol. Nucleoside-Diphosphate Kinase (ATP:dGDP) (EC 2.7.4.6), encoded by HMPREF9566_RS03650 or WP_002515614.1. Rhea 27693; KEGG R01857; MetaNetX MNXR96118.
- dGTP + H2O -> Deoxyguanosine + triphosphate(5-) in the cytosol. Nucleoside triphosphate tripolyhydrolase (EC 3.1.5.1), encoded by WP_002520457.1. MetaNetX MNXR69563.
- AMP + triphosphate(5-) <-> ADP + Diphosphate in the cytosol. adenylate kinase (Inorganic triphosphate) (EC 2.7.4.3), encoded by WP_002515951.1 or HMPREF9566_RS00785. MetaNetX MNXR480.
- ATP + Deoxyuridine -> ADP + dUMP + H+ in the cytosol. Deoxyuridine Kinase (ATP:Deoxyuridine) (EC 2.7.1.145, 2.7.1.21), encoded by WP_002518996.1 or HMPREF9566_RS02625. Rhea 28209; KEGG R02099; MetaNetX MNXR97817.
- dUMP + 5,10-Methylenetetrahydrofolate -> 7,8-Dihydrofolate + dTMP in the cytosol. Thymidylate Synthase (EC 2.1.1.45), encoded by 765068.3.2478_20.peg. KEGG R02101; MetaNetX MNXR104889.
- ATP + dTMP -> ADP + dTDP in the cytosol. DTMP Kinase (EC 2.7.4.12, 2.7.4.13, 2.7.4.9), encoded by HMPREF9566_RS08250 or WP_002517149.1. Rhea 13520; KEGG R02094; MetaNetX MNXR97804.
- AMP + dTTP <-> ADP + dTDP in the cytosol. adenylate kinase (dTTP), encoded by 765068.3.2306_17.peg.
- ATP + dTDP <-> ADP + dTTP in the cytosol. Nucleoside-Diphosphate Kinase (ATP:dTDP) (EC 2.7.4.6), encoded by HMPREF9566_RS03650 or WP_002515614.1. Rhea 27685; KEGG R02093; MetaNetX MNXR101937.
- ATP + dUMP <-> ADP + dUDP in the cytosol. ATP:dUMP Phosphotransferase (EC 3.2.1.18), encoded by (HMPREF9566_RS01930 or WP_002516820.1) or WP_002517149.1. MetaNetX MNXR70065.
- AMP + dUTP <-> ADP + dUDP in the cytosol. adenylate kinase (dUTP), encoded by 765068.3.2306_17.peg.
- ATP + dUDP <-> ADP + dUTP in the cytosol. Nucleoside-Diphosphate Kinase (ATP:dUDP) (EC 2.7.4.6), encoded by HMPREF9566_RS03650 or WP_002515614.1. Rhea 28585; KEGG R02331; MetaNetX MNXR101938.
- Deoxyuridine + phosphate <-> 2-Deoxy-D-ribose 1-phosphate + uracil in the cytosol. Deoxyuridine Phosphorylase (EC 2.4.2.1, 2.4.2.2, 2.4.2.3, 2.4.2.4), encoded by HMPREF9566_RS00265 or WP_002519602.1. Rhea 22827; KEGG R02484; MetaNetX MNXR97818.
- H2O + IMP + NAD+ -> H+ + NADH + Xanthosine 5-phosphate in the cytosol. IMP Dehydrogenase (EC 1.1.1.205), encoded by 765068.3.2378_19.peg. Rhea 11711; KEGG R01130; MetaNetX MNXR100830.
- ATP + L-glutamine + H2O + Xanthosine 5-phosphate -> AMP + L-glutamate + GMP + 2 H+ + Diphosphate in the cytosol. GMP Synthase (EC 6.3.5.2), encoded by 765068.3.1574_17.peg or 765068.3.2373_17.peg or 765068.3.2374_18.peg. Rhea 11683; KEGG R01231; MetaNetX MNXR100384.
- ATP + GMP <-> ADP + GDP in the cytosol. Guanylate Kinase (GMP:ATP) (EC 2.7.4.8), encoded by (HMPREF9566_RS01930 or WP_002516820.1) or (WP_002516820.1 or HMPREF9566_RS01930). Rhea 20783; KEGG R00332; MetaNetX MNXR100144.
- dATP + GMP <-> dADP + GDP in the cytosol. guanylate kinase (GMPdATP) (EC 2.7.4.8), encoded by WP_002516820.1 or HMPREF9566_RS01930. MetaNetX MNXR69139.
- AMP + dATP <-> ADP + dADP in the cytosol. adenylate kinase (dATP), encoded by 765068.3.2306_17.peg.
- ATP + dADP <-> ADP + dATP in the cytosol. Nucleoside-Diphosphate Kinase (ATP:dADP) (EC 2.7.4.6), encoded by HMPREF9566_RS03650 or WP_002515614.1. Rhea 27677; KEGG R01137; MetaNetX MNXR101940.
- ATP + dAMP(2-) <-> ADP + dADP in the cytosol. ATP:AMP Phosphotransferase Ec:2.7.4.11, encoded by HMPREF9566_RS00785 or WP_002515951.1. MetaNetX MNXR68634.
- GMP + H2O -> Guanosine + phosphate in the cytosol. 5-Nucleotidase (GMP) (EC 3.1.3.5), encoded by HMPREF9566_RS10875 or HMPREF9566_RS10870 or HMPREF9566_RS10880. Rhea 27717; KEGG R01227; MetaNetX MNXR100381.
- Guanosine + H2O -> Guanine + D-ribose in the cytosol. Guanosine ribohydrolase (EC 3.2.2.1), encoded by HMPREF9566_RS10780 or WP_002519490.1. MetaNetX MNXR69180.
- Guanosine + H2O + H+ <-> Ammonium + xanthosine in the cytosol. Guanosine Aminohydrolase (EC 3.5.4.15), encoded by WP_002520514.1 or HMPREF9566_RS02235. KEGG R02145; MetaNetX MNXR105466.
- phosphate + xanthosine <-> alpha-D-Ribose 1-phosphate + Xanthine in the cytosol. Purine-Nucleoside Phosphorylase (Xanthosine) (EC 2.4.2.-, 2.4.2.1), encoded by HMPREF9566_RS00265 or WP_002519602.1. Rhea 27641; KEGG R02297; MetaNetX MNXR103349.
- Adenosine + phosphate <-> Adenine + alpha-D-Ribose 1-phosphate in the cytosol. Purine-Nucleoside Phosphorylase (Adenosine) (EC 2.4.2.1), encoded by HMPREF9566_RS00265 or WP_002519602.1. Rhea 27645; KEGG R01561; MetaNetX MNXR103343.
- H2O + xanthosine -> D-ribose + Xanthine in the cytosol. Xanthosine hydrolase (EC 3.2.2.8), encoded by HMPREF9566_RS10780 or WP_002519490.1. MetaNetX MNXR70077.
- H2O + Xanthosine 5-phosphate -> phosphate + xanthosine in the cytosol. 5-Nucleotidase (XMP) (EC 3.1.3.5), encoded by HMPREF9566_RS10875 or HMPREF9566_RS10870 or HMPREF9566_RS10880. Rhea 28533; KEGG R02719; MetaNetX MNXR102029.
- H2O + Inosine -> Hypoxanthine + D-ribose in the cytosol. Inosine hydrolase (EC 3.2.2.8), encoded by WP_002519490.1 or HMPREF9566_RS10780. MetaNetX MNXR69281.
- ATP + GDP <-> ADP + GTP in the cytosol. Nucleoside-Diphosphate Kinase (ATP:GDP) (EC 2.7.4.6), encoded by HMPREF9566_RS03650 or WP_002515614.1. Rhea 27689; KEGG R00330; MetaNetX MNXR96119.
- ATP + dIDP <-> ADP + dITP(4-) in the cytosol. Nucleoside-Diphosphate Kinase (ATP:DIDP) (EC 2.7.4.6), encoded by WP_002515614.1. Rhea 30942; KEGG R03530; MetaNetX MNXR101934.
- ATP + UDP <-> ADP + UTP in the cytosol. Nucleoside-Diphosphate Kinase (ATP:UDP) (EC 2.7.4.6), encoded by 765068.3.1687_16.peg. Rhea 25101; KEGG R00156; MetaNetX MNXR101935.
- ATP + Ammonium + UTP -> ADP + CTP + 2 H+ + phosphate in the cytosol. CTP Synthase (NH3) (EC 6.3.4.2), encoded by HMPREF9566_RS01070 or (WP_002516335.1 or HMPREF9566_RS11415). Rhea 16600; KEGG R00571; MetaNetX MNXR96944.
- Cytidine + UTP -> CMP + H+ + UDP in the cytosol. UTPcytidine 5-phosphotransferase (EC 2.7.1.48), encoded by WP_002515978.1. MetaNetX MNXR73672.
- Reduced thioredoxin + UTP -> dUTP + H2O + Oxidized thioredoxin in the cytosol. ribonucleoside-triphosphate reductase (UTP) (EC 1.17.4.2), encoded by HMPREF9566_RS11080. KEGG R02023; MetaNetX MNXR104079.
- AMP + UTP <-> ADP + UDP in the cytosol. Uridine triphosphate:AMP phosphotransferase (EC 2.7.4.10), encoded by 765068.3.2306_17.peg. MetaNetX MNXR73615.
- ATP + Nucleoside phosphate <-> ADP + Nucleoside diphosphate in the cytosol. ATP:nucleoside-phosphate phosphotransferase, encoded by WP_002516820.1 or HMPREF9566_RS01930.
- dAMP(2-) + H2O -> 2-deoxyadenosine + phosphate in the cytosol. 5-Nucleotidase (dAMP) (EC 3.1.3.5, 3.1.3.89), encoded by HMPREF9566_RS10875 or HMPREF9566_RS10870 or HMPREF9566_RS10880. Rhea 29374; KEGG R02088; MetaNetX MNXR102036.
- 2-deoxyadenosine + H2O + H+ -> Deoxyinosine + Ammonium in the cytosol. Deoxyadenosine Deaminase (EC 3.5.4.4), encoded by HMPREF9566_RS06130 or WP_002519568.1. Rhea 28193; KEGG R02556; MetaNetX MNXR97076.
- AMP + H2O -> Adenosine + phosphate in the cytosol. 5-Nucleotidase (AMP) (EC 3.1.3.5), encoded by HMPREF9566_RS10880 or HMPREF9566_RS10875 or HMPREF9566_RS10870. Rhea 29378; KEGG R00183; MetaNetX MNXR102037.
- Adenosine + ATP -> ADP + AMP + H+ in the cytosol. Adenosine Kinase (EC 2.7.1.20, 2.7.1.74), encoded by HMPREF9566_RS03810 or WP_002519108.1. Rhea 20827; KEGG R00185; MetaNetX MNXR95456.
- dGMP + H2O -> Deoxyguanosine + phosphate in the cytosol. 5-Nucleotidase (dGMP) (EC 3.1.3.5, 3.1.3.89), encoded by HMPREF9566_RS10870 or HMPREF9566_RS10875 or HMPREF9566_RS10880. Rhea 29382; KEGG R01968; MetaNetX MNXR102038.
- ADP + Reduced thioredoxin -> dADP + H2O + Oxidized thioredoxin in the cytosol. Ribonucleoside-Diphosphate Reductase (ADP) (EC 1.17.4.1), encoded by HMPREF9566_RS10995 or HMPREF9566_RS10990. KEGG R02017; MetaNetX MNXR104060.
- GDP + Reduced thioredoxin -> dGDP + H2O + Oxidized thioredoxin in the cytosol. Ribonucleoside-Diphosphate Reductase (GDP) (EC 1.17.4.1), encoded by HMPREF9566_RS10995 or HMPREF9566_RS10990. KEGG R02019; MetaNetX MNXR104062.
- Reduced thioredoxin + UDP -> dUDP + H2O + Oxidized thioredoxin in the cytosol. Ribonucleoside-Diphosphate Reductase (UDP) (EC 1.17.4.1), encoded by HMPREF9566_RS10995 or HMPREF9566_RS10990. KEGG R02018; MetaNetX MNXR104066.
- ATP + Reduced thioredoxin -> dATP + H2O + Oxidized thioredoxin in the cytosol. ribonucleoside-triphosphate reductase (ATP) (EC 1.17.4.2), encoded by HMPREF9566_RS11080. KEGG R02014; MetaNetX MNXR104070.
- GTP + Reduced thioredoxin -> dGTP + H2O + Oxidized thioredoxin in the cytosol. ribonucleoside-triphosphate reductase (GTP) (EC 1.17.4.2), encoded by HMPREF9566_RS11080. KEGG R02020; MetaNetX MNXR104073.
- ATP + H+ + sulfate -> 5-adenylyl sulfate(2-) + Diphosphate in the cytosol. Sulfate Adenylyltransferase (EC 2.7.7.4), encoded by 765068.3.982_11.peg or 765068.3.984_4.peg. KEGG R00529; MetaNetX MNXR104240.
- ATP + Thymidine -> ADP + dTMP + H+ in the cytosol. Thymidine Kinase (ATP:Thymidine) (EC 2.7.1.145, 2.7.1.21), encoded by WP_002518996.1 or HMPREF9566_RS02625. KEGG R01567; MetaNetX MNXR104885.
- ATP + UMP <-> ADP + UDP in the cytosol. UMP Kinase (EC 2.7.4.14, 2.7.4.22, 2.7.4.4), encoded by (WP_002515951.1 or HMPREF9566_RS00785) or (HMPREF9566_RS01930 or WP_002516820.1). KEGG R00158; MetaNetX MNXR105118.
- Cytidine + ITP(3-) -> CMP + H+ + IDP(3-) in the cytosol. ITPcytidine 5-phosphotransferase (EC 2.7.4.14), encoded by HMPREF9566_RS01835 or WP_002516760.1. MetaNetX MNXR73711.
- ATP + IDP(3-) <-> ADP + ITP(3-) in the cytosol. Nucleoside-Diphosphate Kinase (ATP:IDP) (EC 2.7.4.6), encoded by HMPREF9566_RS03650 or WP_002515614.1. Rhea 30350; KEGG R00722; MetaNetX MNXR101941.

Genes: HMPREF9566_RS00950, 765068.3.2306_17.peg, WP_002515951.1, HMPREF9566_RS00785, HMPREF9566_RS08510, HMPREF9566_RS03810, WP_002519108.1, HMPREF9566_RS01075, WP_002516495.1, 765068.3.214.peg, HMPREF9566_RS01070, WP_002516335.1, HMPREF9566_RS11415, WP_002515978.1, HMPREF9566_RS01835, WP_002516760.1, HMPREF9566_RS06130, WP_002519568.1, WP_002516820.1, HMPREF9566_RS01930, HMPREF9566_RS08250, WP_002517149.1, WP_002518996.1, HMPREF9566_RS02625, HMPREF9566_RS00265, WP_002519602.1, 765068.3.1574_17.peg, 765068.3.2373_17.peg, 765068.3.2374_18.peg, HMPREF9566_RS10780, WP_002519490.1, 765068.3.2378_19.peg, HMPREF9566_RS03650, WP_002515614.1, 765068.3.1687_16.peg, HMPREF9566_RS10875, HMPREF9566_RS10870, HMPREF9566_RS10880, WP_002520457.1, HMPREF9566_RS10995, HMPREF9566_RS10990, HMPREF9566_RS11080, 765068.3.982_11.peg, 765068.3.984_4.peg, 765068.3.2478_20.peg, WP_002520514.1, HMPREF9566_RS02235

Subsystem: Nucleotide interconversion